Sphingolipid metabolism - Lacticaseibacillus rhamnosus ATCC 8530
KEGG pathway lra00600
Organism: Lacticaseibacillus rhamnosus ATCC 8530 (Prokaryotes > Bacteria > Bacilli > Lacticaseibacillus)
Genes are placed on KEGG's reference pathway by orthology. The organism may not use every step.
Class: Metabolism > Lipid metabolism

Reactions
* Digalactosylceramide => Galactosylceramide. Digalactosylceramide + H2O <=> Galactosylceramide + D-Galactose (R04019, EC 3.2.1.22). Catalysed by alpha-galactosidase: LRHK_1040, LRHK_2077, LRHK_2806.
* Glucosylceramide => N-Acylsphingosine. Glucosylceramide + H2O <=> D-Glucose + N-Acylsphingosine (R01498, EC 3.2.1.45). Catalysed by glucosylceramidase: LRHK_53.
* alpha-D-Galactosyl-(1->4)-beta-D-galactosyl-(1->4)-beta-D-glucosyl-(1<->1)-ceramide => Lactosylceramide. alpha-D-Galactosyl-(1->4)-beta-D-galactosyl-(1->4)-beta-D-glucosyl-(1<->1)-ceramide + H2O <=> D-Galactose + Lactosylceramide (R03618, EC 3.2.1.22). Catalysed by alpha-galactosidase: LRHK_1040, LRHK_2077, LRHK_2806.
* D-Glucosylsphingosine => Sphingosine. D-Glucosylsphingosine + H2O <=> D-Glucose + Sphingosine (R13178, EC 3.2.1.45). Catalysed by glucosylceramidase: LRHK_53.
